Transporters pathway in Pseudomonas putida KT2440
Subsystem of conversion (pg42876/Formicicum_project), a genome-scale metabolic model of Pseudomonas putida KT2440. It holds 194 reactions and 69 genes.
The model file names no subsystems; reactions are grouped by the subsystem or pathway that their identifiers have in BiGG, VMH, KEGG or MetaCyc, so a group may be only a fragment of its pathway.

- L-Leucine_C6H13NO2 [5] <=> L-Leucine_C6H13NO2 [3]. L-Leucine<=>L-Leucine, no gene assigned.
- H2O H2O_H2O [4] + ATP C10H12N5O13P3_C10H12N5O13P3 [4] + L-Leucine_C6H13NO2 [3] => Phosphate_HO4P [4] + ADP C10H12N5O10P2_C10H12N5O10P2 [4] + L-Leucine_C6H13NO2 [4] + H+_H [4]. ATPC10H12N5O13P3+H2OH2O+L-Leucine=>H++L-Leucine+Phosphate+ADPC10H12N5O10P2, encoded by PP_1138.
- 4-Hydroxybenzoate_C7H5O3 [3] + H+_H [3] <=> 4-Hydroxybenzoate_C7H5O3 [4] + H+_H [4]. 4-Hydroxybenzoate+H+<=>H++4-Hydroxybenzoate, encoded by PP_1376.
- Ubiquinone-8_C49H74O4 [4] + Nicotinamide adenine dinucleotide - reduced_C21H27N7O14P2 [4] + 4 H+_H [4] => Ubiquinol-8_C49H76O4 [4] + Nicotinamide adenine dinucleotide_C21H26N7O14P2 [4] + 3 H+_H [3]. H++Nicotinamideadeninedinucleotide-reduced+Ubiquinone-8=>Nicotinamideadeninedinucleotide+Ubiquinol-8+H+ (EC 1.6.5.3), encoded by PP_4131.
- Vanillate_C8H7O4 [3] + H+_H [3] <=> Vanillate_C8H7O4 [4] + H+_H [4]. Vanillate+H+<=>H++Vanillate, encoded by PP_3740.
- H+_H [3] + Nicotinate_C6H4NO2 [3] <=> H+_H [4] + Nicotinate_C6H4NO2 [4]. Nicotinate+H+<=>H++Nicotinate, no gene assigned.
- Glycolate C2H3O3_C2H3O3 [3] + H+_H [3] <=> Glycolate C2H3O3_C2H3O3 [4] + H+_H [4]. GlycolateC2H3O3+H+<=>H++GlycolateC2H3O3, encoded by PP_4735.
- H+_H [3] + 2-Oxoglutarate_C5H4O5 [3] <=> H+_H [4] + 2-Oxoglutarate_C5H4O5 [4]. 2-Oxoglutarate+H+<=>H++2-Oxoglutarate, encoded by PP_1400.
- Gallic acid_C7H5O5 [3] + H+_H [3] <=> Gallic acid_C7H5O5 [4] + H+_H [4]. Gallicacid+H+<=>Gallicacid+H+, no gene assigned.
- 3,4-Dihydroxybenzoate_C7H5O4 [3] + H+_H [3] <=> 3,4-Dihydroxybenzoate_C7H5O4 [4] + H+_H [4]. 3,4-Dihydroxybenzoate+H+<=>H++3,4-Dihydroxybenzoate, encoded by PP_1376.
- L-Phenylalanine_C9H11NO2 [3] + H+_H [3] <=> L-Phenylalanine_C9H11NO2 [4] + H+_H [4]. L-Phenylalanine+H+<=>H++L-Phenylalanine, encoded by PP_4492.
- H+_H [3] + Citrate_C6H5O7 [3] <=> H+_H [4] + Citrate_C6H5O7 [4]. Citrate+H+<=>Citrate+H+, encoded by PP_2703.
- Ubiquinol-8_C49H76O4 [4] + 2 H+_H [4] + 2 Ferricytochrome c C42H52FeN8O6S2_C42H52FeN8O6S2 [4] => Ubiquinone-8_C49H74O4 [4] + 2 H+_H [3] + 2 Ferrocytochrome c C42H53FeN8O6S2_C42H53FeN8O6S2 [4]. H++Ubiquinol-8+FerricytochromecC42H52FeN8O6S2=>FerrocytochromecC42H53FeN8O6S2+Ubiquinone-8+H+, encoded by PP_1317.
- Succinate_C4H4O4 [3] + 2 H+_H [3] => Succinate_C4H4O4 [4] + 2 H+_H [4]. Succinate+H+=>H++Succinate, encoded by PP_1188.
- Vanillin_C8H8O3 [3] + H+_H [3] <=> Vanillin_C8H8O3 [4] + H+_H [4]. H++Vanillin<=>H++Vanillin, encoded by PP_3740.
- L-Tyrosine_C9H11NO3 [3] + H+_H [3] <=> L-Tyrosine_C9H11NO3 [4] + H+_H [4]. L-Tyrosine+H+<=>H++L-Tyrosine, encoded by PP_4492.
- Benzoate_C7H5O2 [3] + H+_H [3] <=> Benzoate_C7H5O2 [4] + H+_H [4]. Benzoate+H+<=>Benzoate+H+, encoded by PP_1188.
- Phosphate_HO4P [4] + ADP C10H12N5O10P2_C10H12N5O10P2 [4] + 4 H+_H [3] <=> H2O H2O_H2O [4] + ATP C10H12N5O13P3_C10H12N5O13P3 [4] + 3 H+_H [4]. Phosphate+ADPC10H12N5O10P2+H+<=>H++ATPC10H12N5O13P3+H2OH2O (EC 3.6.3.14), encoded by PP_5418.
- Phosphate_HO4P [3] + H+_H [3] <=> Phosphate_HO4P [4] + H+_H [4]. Phosphate+H+<=>H++Phosphate, no gene assigned.
- D-Lactate_C3H5O3 [3] + H+_H [3] <=> D-Lactate_C3H5O3 [4] + H+_H [4]. D-Lactate+H+<=>D-Lactate+H+, encoded by PP_4735.
- Ubiquinol-8_C49H76O4 [4] + 0.5 O2 O2_O2 [4] + 2 H+_H [4] => H2O H2O_H2O [4] + Ubiquinone-8_C49H74O4 [4] + 2 H+_H [3]. H++Ubiquinol-8+O2O2=>H2OH2O+Ubiquinone-8+H+, encoded by PP_4651.
- ATP C10H12N5O13P3_C10H12N5O13P3 [4] + Coenzyme A_C21H32N7O16P3S [4] + H+_H [3] + Hexanoate (n-C6:0)_C6H11O2 [3] => AMP C10H12N5O7P_C10H12N5O7P [4] + Diphosphate_HO7P2 [4] + Hexanoyl-CoA (n-C6:0CoA)_C27H42N7O17P3S [4] + H+_H [4]. CoenzymeA+ATPC10H12N5O13P3+Hexanoate(n-C6:0)+H+=>AMPC10H12N5O7P+Diphosphate+H++Hexanoyl-CoA(n-C6:0CoA), encoded by PP_4550.
- Ubiquinol-8_C49H76O4 [4] + 0.5 O2 O2_O2 [4] + 4 H+_H [4] => H2O H2O_H2O [4] + Ubiquinone-8_C49H74O4 [4] + 4 H+_H [3]. H++Ubiquinol-8+O2O2=>H2OH2O+Ubiquinone-8+H+, encoded by PP_0814.
- L-Aspartate_C4H6NO4 [3] + 2 H+_H [3] => L-Aspartate_C4H6NO4 [4] + 2 H+_H [4]. L-Aspartate+H+=>H++L-Aspartate, encoded by PP_1188.
- H2O H2O_H2O [4] + ATP C10H12N5O13P3_C10H12N5O13P3 [4] + Glycine_C2H5NO2 [3] <=> Phosphate_HO4P [4] + ADP C10H12N5O10P2_C10H12N5O10P2 [4] + Glycine_C2H5NO2 [4] + H+_H [4]. ATPC10H12N5O13P3+Glycine+H2OH2O<=>H++Phosphate+Glycine+ADPC10H12N5O10P2, encoded by PP_1299.
- Nitrite_NO2 [3] + H+_H [3] <=> Nitrite_NO2 [4] + H+_H [4]. Nitrite+H+<=>H++Nitrite, encoded by PP_1156.
- Isocitrate_C6H5O7 [3] + H+_H [3] <=> Isocitrate_C6H5O7 [4] + H+_H [4]. Isocitrate+H+<=>Isocitrate+H+, encoded by PP_2057.
- Quinate_C7H11O6 [3] + H+_H [3] <=> Quinate_C7H11O6 [4] + H+_H [4]. Quinate+H+<=>H++Quinate, no gene assigned.
- D-Gluconate_C6H11O7 [3] + H+_H [3] <=> D-Gluconate_C6H11O7 [4] + H+_H [4]. D-Gluconate+H+<=>H++D-Gluconate, encoded by PP_3417.
- 3-Oxoadipate_C6H6O5 [3] + H+_H [3] <=> 3-Oxoadipate_C6H6O5 [4] + H+_H [4]. 3-Oxoadipate+H+<=>H++3-Oxoadipate, encoded by PP_1378.
- L-Serine_C3H7NO3 [3] + H+_H [3] <=> L-Serine_C3H7NO3 [4] + H+_H [4]. L-Serine+H+<=>H++L-Serine, encoded by PP_3589.
- L-Lactate_C3H5O3 [3] + H+_H [3] <=> L-Lactate_C3H5O3 [4] + H+_H [4]. H++L-Lactate<=>H++L-Lactate, encoded by PP_4735.
- ATP C10H12N5O13P3_C10H12N5O13P3 [4] + Coenzyme A_C21H32N7O16P3S [4] + Tetradecanoate (n-C14:0)_C14H27O2 [3] + H+_H [3] => Tetradecanoyl-CoA (n-C14:0CoA)_C35H58N7O17P3S [4] + AMP C10H12N5O7P_C10H12N5O7P [4] + Diphosphate_HO7P2 [4] + H+_H [4]. CoenzymeA+ATPC10H12N5O13P3+Tetradecanoate(n-C14:0)+H+=>AMPC10H12N5O7P+Diphosphate+H++Tetradecanoyl-CoA(n-C14:0CoA), encoded by PP_4550.
- ATP C10H12N5O13P3_C10H12N5O13P3 [4] + Coenzyme A_C21H32N7O16P3S [4] + Dodecanoate (n-C12:0)_C12H23O2 [3] + H+_H [3] => Dodecanoyl-CoA (n-C12:0CoA)_C33H54N7O17P3S [4] + AMP C10H12N5O7P_C10H12N5O7P [4] + Diphosphate_HO7P2 [4] + H+_H [4]. CoenzymeA+ATPC10H12N5O13P3+H++Dodecanoate(n-C12:0)=>AMPC10H12N5O7P+Diphosphate+H++Dodecanoyl-CoA(n-C12:0CoA), encoded by PP_4550.
- Octanoate (n-C8:0)_C8H15O2 [3] + ATP C10H12N5O13P3_C10H12N5O13P3 [4] + Coenzyme A_C21H32N7O16P3S [4] + H+_H [3] => AMP C10H12N5O7P_C10H12N5O7P [4] + Diphosphate_HO7P2 [4] + H+_H [4] + Octanoyl-CoA (n-C8:0CoA)_C29H46N7O17P3S [4]. CoenzymeA+ATPC10H12N5O13P3+Octanoate(n-C8:0)+H+=>AMPC10H12N5O7P+Diphosphate+H++Octanoyl-CoA(n-C8:0CoA), encoded by PP_4550.
- ATP C10H12N5O13P3_C10H12N5O13P3 [4] + Coenzyme A_C21H32N7O16P3S [4] + Decanoate (n-C10:0)_C10H19O2 [3] + H+_H [3] => AMP C10H12N5O7P_C10H12N5O7P [4] + Decanoyl-CoA (n-C10:0CoA)_C31H50N7O17P3S [4] + Diphosphate_HO7P2 [4] + H+_H [4]. CoenzymeA+ATPC10H12N5O13P3+Decanoate(n-C10:0)+H+=>AMPC10H12N5O7P+Diphosphate+H++Decanoyl-CoA(n-C10:0CoA), encoded by PP_4549.
- Choline C5H14NO_C5H14NO [3] + H+_H [3] => Choline C5H14NO_C5H14NO [4] + H+_H [4]. CholineC5H14NO+H+=>H++CholineC5H14NO, encoded by PP_5061.
- L-Proline_C5H9NO2 [3] + H+_H [3] => L-Proline_C5H9NO2 [4] + H+_H [4]. L-Proline+H+=>L-Proline+H+, encoded by PP_2914.
- Fumarate_C4H2O4 [3] + 2 H+_H [3] => Fumarate_C4H2O4 [4] + 2 H+_H [4]. Fumarate+H+=>Fumarate+H+, encoded by PP_1188.
- 2 Sodium_Na [4] + 3 H+_H [3] => 2 Sodium_Na [3] + 3 H+_H [4]. Sodium+H+=>H++Sodium, encoded by PP_4031.
- Sodium_Na [3] + L-Glutamate_C5H8NO4 [3] => Sodium_Na [4] + L-Glutamate_C5H8NO4 [4]. Sodium+L-Glutamate=>L-Glutamate+Sodium, encoded by PP_0996.
- Sodium_Na [5] + Bicarbonate_CHO3 [5] <=> Sodium_Na [4] + Bicarbonate_CHO3 [4]. Sodium+Bicarbonate<=>Sodium+Bicarbonate, no gene assigned.
- Sodium_Na [3] + Phenylacetic acid_C8H7O2 [3] <=> Sodium_Na [4] + Phenylacetic acid_C8H7O2 [4]. Phenylaceticacid+Sodium<=>Phenylaceticacid+Sodium, encoded by PP_3272.
- Sodium_Na [4] + 2 H+_H [3] => Sodium_Na [3] + 2 H+_H [4]. Sodium+H+=>H++Sodium, encoded by PP_1132.
- Sodium_Na [5] <=> Sodium_Na [3]. Sodium<=>Sodium, no gene assigned.
- L-Proline_C5H9NO2 [3] + Sodium_Na [3] => L-Proline_C5H9NO2 [4] + Sodium_Na [4]. L-Proline+Sodium=>L-Proline+Sodium, encoded by PP_4946.
- Sulfate_O4S [5] + 2 Sodium_Na [5] <=> Sulfate_O4S [4] + 2 Sodium_Na [4]. Sodium+Sulfate<=>Sodium+Sulfate, encoded by PP_3931.
- Acetate_C2H3O2 [3] + H+_H [3] => Acetate_C2H3O2 [4] + H+_H [4]. Acetate+H+=>H++Acetate, encoded by PP_1188.
- ATP C10H12N5O13P3_C10H12N5O13P3 [4] + Coenzyme A_C21H32N7O16P3S [4] + Hexadecanoate (n-C16:0)_C16H31O2 [3] + H+_H [3] => AMP C10H12N5O7P_C10H12N5O7P [4] + Palmitoyl-CoA (n-C16:0CoA)_C37H62N7O17P3S [4] + Diphosphate_HO7P2 [4] + H+_H [4]. CoenzymeA+ATPC10H12N5O13P3+H++Hexadecanoate(n-C16:0)=>AMPC10H12N5O7P+Diphosphate+H++Palmitoyl-CoA(n-C16:0CoA), encoded by PP_4550.
- L-Malate_C4H4O5 [3] + 2 H+_H [3] => L-Malate_C4H4O5 [4] + 2 H+_H [4]. L-Malate+H+=>L-Malate+H+, encoded by PP_1188.
- 4-Aminobutanoate_C4H9NO2 [3] + H+_H [3] => 4-Aminobutanoate_C4H9NO2 [4] + H+_H [4]. 4-Aminobutanoate+H+=>H++4-Aminobutanoate, encoded by PP_4106.
- 2-Dehydro-D-gluconate_C6H9O7 [3] + H+_H [3] => 2-Dehydro-D-gluconate_C6H9O7 [4] + H+_H [4]. 2-Dehydro-D-gluconate+H+=>2-Dehydro-D-gluconate+H+, encoded by PP_3377.
- H+_H [5] <=> H+_H [3]. H+<=>H+, no gene assigned.
- L-Valine_C5H11NO2 [5] <=> L-Valine_C5H11NO2 [3]. L-Valine<=>L-Valine, no gene assigned.
- H2O H2O_H2O [4] + ATP C10H12N5O13P3_C10H12N5O13P3 [4] + L-Valine_C5H11NO2 [3] => Phosphate_HO4P [4] + ADP C10H12N5O10P2_C10H12N5O10P2 [4] + L-Valine_C5H11NO2 [4] + H+_H [4]. ATPC10H12N5O13P3+H2OH2O+L-Valine=>H++L-Valine+Phosphate+ADPC10H12N5O10P2, encoded by PP_1299.
- H2O H2O_H2O [4] + ATP C10H12N5O13P3_C10H12N5O13P3 [4] + Phosphatidylglycerophosphate (didodecanoyl, n-C12:0)_C30H57O13P2 [4] => Phosphate_HO4P [4] + ADP C10H12N5O10P2_C10H12N5O10P2 [4] + Phosphatidylglycerophosphate (didodecanoyl, n-C12:0)_C30H57O13P2 [3] + H+_H [4]. ATPC10H12N5O13P3+Phosphatidylglycerophosphate(didodecanoyl,n-C12:0)+H2OH2O=>H++Phosphatidylglycerophosphate(didodecanoyl,n-C12:0)+Phosphate+ADPC10H12N5O10P2, encoded by PP_4935.
- Hexadecanoate (n-C16:0)_C16H31O2 [5] <=> Hexadecanoate (n-C16:0)_C16H31O2 [3]. Hexadecanoate(n-C16:0)<=>Hexadecanoate(n-C16:0), no gene assigned.
- Catechol_C6H6O2 [5] <=> Catechol_C6H6O2 [3]. Catechol<=>Catechol, no gene assigned.
- Catechol_C6H6O2 [3] <=> Catechol_C6H6O2 [4]. Catechol<=>Catechol, no gene assigned.
- Glycerol_C3H8O3 [4] <=> Glycerol_C3H8O3 [3]. Glycerol<=>Glycerol, encoded by PP_1076.
- Glycerol_C3H8O3 [5] <=> Glycerol_C3H8O3 [3]. Glycerol<=>Glycerol, encoded by PP_1019.
- Coniferol_C10H12O3 [5] <=> Coniferol_C10H12O3 [3]. Coniferol<=>Coniferol, no gene assigned.
- Coniferol_C10H12O3 [3] <=> Coniferol_C10H12O3 [4]. Coniferol<=>Coniferol, no gene assigned.
- L-Threonine_C4H9NO3 [5] <=> L-Threonine_C4H9NO3 [3]. L-Threonine<=>L-Threonine, no gene assigned.
- H2O H2O_H2O [4] + ATP C10H12N5O13P3_C10H12N5O13P3 [4] + L-Threonine_C4H9NO3 [3] => Phosphate_HO4P [4] + L-Threonine_C4H9NO3 [4] + ADP C10H12N5O10P2_C10H12N5O10P2 [4] + H+_H [4]. ATPC10H12N5O13P3+H2OH2O+L-Threonine=>H++L-Threonine+Phosphate+ADPC10H12N5O10P2, encoded by PP_1138.
- Pentanesulfonate_C5H11O3S [5] <=> Pentanesulfonate_C5H11O3S [3]. Pentanesulfonate<=>Pentanesulfonate, encoded by PP_0234.
- H2O H2O_H2O [4] + ATP C10H12N5O13P3_C10H12N5O13P3 [4] + Pentanesulfonate_C5H11O3S [3] => Phosphate_HO4P [4] + Pentanesulfonate_C5H11O3S [4] + ADP C10H12N5O10P2_C10H12N5O10P2 [4] + H+_H [4]. Pentanesulfonate+ATPC10H12N5O13P3+H2OH2O=>H++Pentanesulfonate+Phosphate+ADPC10H12N5O10P2, encoded by PP_0240.
- L-Tyrosine_C9H11NO3 [5] <=> L-Tyrosine_C9H11NO3 [3]. L-Tyrosine<=>L-Tyrosine, encoded by PP_3630.
- 4-Aminobutanoate_C4H9NO2 [5] <=> 4-Aminobutanoate_C4H9NO2 [3]. 4-Aminobutanoate<=>4-Aminobutanoate, no gene assigned.
- D-Glyceraldehyde_C3H6O3 [5] <=> D-Glyceraldehyde_C3H6O3 [3]. D-Glyceraldehyde<=>D-Glyceraldehyde, no gene assigned.
- D-Glyceraldehyde_C3H6O3 [3] <=> D-Glyceraldehyde_C3H6O3 [4]. D-Glyceraldehyde<=>D-Glyceraldehyde, encoded by PP_1076.
- Benzoate_C7H5O2 [5] <=> Benzoate_C7H5O2 [3]. Benzoate<=>Benzoate, encoded by PP_3168.
- Ornithine_C5H13N2O2 [5] <=> Ornithine_C5H13N2O2 [3]. Ornithine<=>Ornithine, no gene assigned.
- Ornithine_C5H13N2O2 [3] + H2O H2O_H2O [4] + ATP C10H12N5O13P3_C10H12N5O13P3 [4] => Ornithine_C5H13N2O2 [4] + Phosphate_HO4P [4] + ADP C10H12N5O10P2_C10H12N5O10P2 [4] + H+_H [4]. ATPC10H12N5O13P3+Ornithine+H2OH2O=>Ornithine+H++Phosphate+ADPC10H12N5O10P2 (EC 3.6.3.21), encoded by PP_4484.
- Ornithine_C5H13N2O2 [4] + L-Arginine_C6H15N4O2 [3] <=> Ornithine_C5H13N2O2 [3] + L-Arginine_C6H15N4O2 [4]. Ornithine+L-Arginine<=>L-Arginine+Ornithine, encoded by PP_1002.
- O2 O2_O2 [5] <=> O2 O2_O2 [3]. O2O2<=>O2O2, no gene assigned.
- Quinate_C7H11O6 [5] <=> Quinate_C7H11O6 [3]. Quinate<=>Quinate, encoded by PP_3570.
- M-Xylene_C8H10 [5] <=> M-Xylene_C8H10 [3]. M-Xylene<=>M-Xylene, no gene assigned.
- M-Xylene_C8H10 [3] <=> M-Xylene_C8H10 [4]. M-Xylene<=>M-Xylene, no gene assigned.
- L-Isoleucine_C6H13NO2 [5] <=> L-Isoleucine_C6H13NO2 [3]. L-Isoleucine<=>L-Isoleucine, no gene assigned.
- H2O H2O_H2O [4] + ATP C10H12N5O13P3_C10H12N5O13P3 [4] + L-Isoleucine_C6H13NO2 [3] => Phosphate_HO4P [4] + ADP C10H12N5O10P2_C10H12N5O10P2 [4] + L-Isoleucine_C6H13NO2 [4] + H+_H [4]. L-Isoleucine+ATPC10H12N5O13P3+H2OH2O=>H++L-Isoleucine+Phosphate+ADPC10H12N5O10P2, encoded by PP_1138.
- Nicotinate_C6H4NO2 [5] <=> Nicotinate_C6H4NO2 [3]. Nicotinate<=>Nicotinate, no gene assigned.
- L-Arginine_C6H15N4O2 [5] <=> L-Arginine_C6H15N4O2 [3]. L-Arginine<=>L-Arginine, encoded by PP_1206.
- H2O H2O_H2O [4] + ATP C10H12N5O13P3_C10H12N5O13P3 [4] + L-Arginine_C6H15N4O2 [3] => Phosphate_HO4P [4] + ADP C10H12N5O10P2_C10H12N5O10P2 [4] + L-Arginine_C6H15N4O2 [4] + H+_H [4]. ATPC10H12N5O13P3+L-Arginine+H2OH2O=>L-Arginine+H++Phosphate+ADPC10H12N5O10P2 (EC 3.6.3.21), encoded by PP_4484.
- Nitrite_NO2 [5] <=> Nitrite_NO2 [3]. Nitrite<=>Nitrite, no gene assigned.
- L-Alanine_C3H7NO2 [5] <=> L-Alanine_C3H7NO2 [3]. L-Alanine<=>L-Alanine, no gene assigned.
- H2O H2O_H2O [4] + ATP C10H12N5O13P3_C10H12N5O13P3 [4] + Phosphatidylglycerophosphate (dihexadecanoyl, n-C16:0)_C38H73O13P2 [4] => Phosphate_HO4P [4] + ADP C10H12N5O10P2_C10H12N5O10P2 [4] + Phosphatidylglycerophosphate (dihexadecanoyl, n-C16:0)_C38H73O13P2 [3] + H+_H [4]. Phosphatidylglycerophosphate(dihexadecanoyl,n-C16:0)+ATPC10H12N5O13P3+H2OH2O=>H++Phosphatidylglycerophosphate(dihexadecanoyl,n-C16:0)+Phosphate+ADPC10H12N5O10P2, encoded by PP_4935.
- Ethanesulfonate_C2H5O3S [5] <=> Ethanesulfonate_C2H5O3S [3]. Ethanesulfonate<=>Ethanesulfonate, encoded by PP_0234.
- H2O H2O_H2O [4] + ATP C10H12N5O13P3_C10H12N5O13P3 [4] + Ethanesulfonate_C2H5O3S [3] => Phosphate_HO4P [4] + ADP C10H12N5O10P2_C10H12N5O10P2 [4] + Ethanesulfonate_C2H5O3S [4] + H+_H [4]. Ethanesulfonate+ATPC10H12N5O13P3+H2OH2O=>Ethanesulfonate+H++Phosphate+ADPC10H12N5O10P2, encoded by PP_0233.
- Isocitrate_C6H5O7 [5] <=> Isocitrate_C6H5O7 [3]. Isocitrate<=>Isocitrate, encoded by PP_1419.
- Vanillin_C8H8O3 [5] <=> Vanillin_C8H8O3 [3]. Vanillin<=>Vanillin, encoded by PP_3739.
- L-Lactate_C3H5O3 [5] <=> L-Lactate_C3H5O3 [3]. L-Lactate<=>L-Lactate, no gene assigned.
- L-Cysteine_C3H7NO2S [5] <=> L-Cysteine_C3H7NO2S [3]. L-Cysteine<=>L-Cysteine, no gene assigned.
- H2O H2O_H2O [4] + ATP C10H12N5O13P3_C10H12N5O13P3 [4] + L-Cysteine_C3H7NO2S [3] => Phosphate_HO4P [4] + ADP C10H12N5O10P2_C10H12N5O10P2 [4] + L-Cysteine_C3H7NO2S [4] + H+_H [4]. L-Cysteine+ATPC10H12N5O13P3+H2OH2O=>L-Cysteine+H++Phosphate+ADPC10H12N5O10P2 (EC 3.6.3.21), encoded by PP_0226.
- D-Lactate_C3H5O3 [5] <=> D-Lactate_C3H5O3 [3]. D-Lactate<=>D-Lactate, no gene assigned.
- H2O H2O_H2O [4] + ATP C10H12N5O13P3_C10H12N5O13P3 [4] + Fe2+ mitochondria_Fe [5] => Phosphate_HO4P [4] + ADP C10H12N5O10P2_C10H12N5O10P2 [4] + Fe2+ mitochondria_Fe [4] + H+_H [4]. ATPC10H12N5O13P3+H2OH2O+Fe2+mitochondria=>H++Phosphate+ADPC10H12N5O10P2+Fe2+mitochondria, encoded by PP_1078.
- Fe2+ mitochondria_Fe [5] <=> Fe2+ mitochondria_Fe [4]. Fe2+mitochondria<=>Fe2+mitochondria, no gene assigned.
- H2O H2O_H2O [4] + Phosphatidylethanolamine (dihexadecanoyl, n-C16:0)_C37H74N1O8P1 [4] + ATP C10H12N5O13P3_C10H12N5O13P3 [4] => Phosphatidylethanolamine (dihexadecanoyl, n-C16:0)_C37H74N1O8P1 [3] + Phosphate_HO4P [4] + ADP C10H12N5O10P2_C10H12N5O10P2 [4] + H+_H [4]. ATPC10H12N5O13P3+H2OH2O+Phosphatidylethanolamine(dihexadecanoyl,n-C16:0)=>Phosphatidylethanolamine(dihexadecanoyl,n-C16:0)+H++Phosphate+ADPC10H12N5O10P2, encoded by PP_4935.
- H2O H2O_H2O [4] + ATP C10H12N5O13P3_C10H12N5O13P3 [4] + Phosphatidylglycerophosphate (dioctadecanoyl, n-C18:0)_C42H81O13P2 [4] => Phosphate_HO4P [4] + ADP C10H12N5O10P2_C10H12N5O10P2 [4] + Phosphatidylglycerophosphate (dioctadecanoyl, n-C18:0)_C42H81O13P2 [3] + H+_H [4]. ATPC10H12N5O13P3+H2OH2O+Phosphatidylglycerophosphate(dioctadecanoyl,n-C18:0)=>H++Phosphate+ADPC10H12N5O10P2+Phosphatidylglycerophosphate(dioctadecanoyl,n-C18:0), encoded by PP_4935.
- Isethionic acid_C2H5O4S [5] <=> Isethionic acid_C2H5O4S [3]. Isethionicacid<=>Isethionicacid, encoded by PP_0234.
- H2O H2O_H2O [4] + ATP C10H12N5O13P3_C10H12N5O13P3 [4] + Isethionic acid_C2H5O4S [3] => Phosphate_HO4P [4] + ADP C10H12N5O10P2_C10H12N5O10P2 [4] + Isethionic acid_C2H5O4S [4] + H+_H [4]. Isethionicacid+ATPC10H12N5O13P3+H2OH2O=>H++Phosphate+Isethionicacid+ADPC10H12N5O10P2, encoded by PP_0240.
- 3,4-Dihydroxy-trans-cinnamate_C9H7O4 [5] <=> 3,4-Dihydroxy-trans-cinnamate_C9H7O4 [3]. 3,4-Dihydroxy-trans-cinnamate<=>3,4-Dihydroxy-trans-cinnamate, no gene assigned.
- 3,4-Dihydroxy-trans-cinnamate_C9H7O4 [3] <=> 3,4-Dihydroxy-trans-cinnamate_C9H7O4 [4]. 3,4-Dihydroxy-trans-cinnamate<=>3,4-Dihydroxy-trans-cinnamate, no gene assigned.
- H2O H2O_H2O [4] + ATP C10H12N5O13P3_C10H12N5O13P3 [4] + Phosphatidylethanolamine (dioctadecanoyl, n-C18:0)_C41H82N1O8P1 [4] => Phosphate_HO4P [4] + Phosphatidylethanolamine (dioctadecanoyl, n-C18:0)_C41H82N1O8P1 [3] + ADP C10H12N5O10P2_C10H12N5O10P2 [4] + H+_H [4]. Phosphatidylethanolamine(dioctadecanoyl,n-C18:0)+ATPC10H12N5O13P3+H2OH2O=>H++Phosphatidylethanolamine(dioctadecanoyl,n-C18:0)+Phosphate+ADPC10H12N5O10P2, encoded by PP_4935.
- L-Aspartate_C4H6NO4 [5] <=> L-Aspartate_C4H6NO4 [3]. L-Aspartate<=>L-Aspartate, no gene assigned.
- H2O H2O_H2O [4] + ATP C10H12N5O13P3_C10H12N5O13P3 [4] + L-Aspartate_C4H6NO4 [3] => Phosphate_HO4P [4] + ADP C10H12N5O10P2_C10H12N5O10P2 [4] + L-Aspartate_C4H6NO4 [4] + H+_H [4]. L-Aspartate+ATPC10H12N5O13P3+H2OH2O=>H++L-Aspartate+Phosphate+ADPC10H12N5O10P2 (EC 3.6.3.21), encoded by PP_1070.
- Co2+_Co [5] <=> Co2+_Co [3]. Co2+<=>Co2+, no gene assigned.
- Co2+_Co [3] => Co2+_Co [4]. Co2+=>Co2+, encoded by PP_2955.
- H2O H2O_H2O [4] + ATP C10H12N5O13P3_C10H12N5O13P3 [4] + Phosphatidylglycerophosphate (dioctadec-11-enoyl, n-C18:1)_C42H77O13P2 [4] => Phosphate_HO4P [4] + ADP C10H12N5O10P2_C10H12N5O10P2 [4] + Phosphatidylglycerophosphate (dioctadec-11-enoyl, n-C18:1)_C42H77O13P2 [3] + H+_H [4]. ATPC10H12N5O13P3+H2OH2O+Phosphatidylglycerophosphate(dioctadec-11-enoyl,n-C18:1)=>H++Phosphatidylglycerophosphate(dioctadec-11-enoyl,n-C18:1)+Phosphate+ADPC10H12N5O10P2, encoded by PP_4935.
- Glycine betaine_C5H11NO2 [5] <=> Glycine betaine_C5H11NO2 [3]. Glycinebetaine<=>Glycinebetaine, no gene assigned.
- H2O H2O_H2O [4] + ATP C10H12N5O13P3_C10H12N5O13P3 [4] + Glycine betaine_C5H11NO2 [3] => Phosphate_HO4P [4] + ADP C10H12N5O10P2_C10H12N5O10P2 [4] + Glycine betaine_C5H11NO2 [4] + H+_H [4]. ATPC10H12N5O13P3+Glycinebetaine+H2OH2O=>H++Phosphate+Glycinebetaine+ADPC10H12N5O10P2, encoded by PP_0869.
- O2 O2_O2 [3] <=> O2 O2_O2 [4]. O2O2<=>O2O2, no gene assigned.
- D-Glucose_C6H12O6 [5] <=> D-Glucose_C6H12O6 [3]. D-Glucose<=>D-Glucose, encoded by PP_1019.
- H2O H2O_H2O [3] + Ubiquinone-8_C49H74O4 [4] + D-Glucose_C6H12O6 [3] => Ubiquinol-8_C49H76O4 [4] + D-Gluconate_C6H11O7 [3] + H+_H [3]. D-Glucose+Ubiquinone-8+H2OH2O=>Ubiquinol-8+D-Gluconate+H+, encoded by PP_1444.
- D-Gluconate_C6H11O7 [5] <=> D-Gluconate_C6H11O7 [3]. D-Gluconate<=>D-Gluconate, no gene assigned.
- D-Gluconate_C6H11O7 [3] + Flavin adenine dinucleotide oxidized_C27H31N9O15P2 [4] <=> Flavin adenine dinucleotide reduced_C27H33N9O15P2 [4] + 2-Dehydro-D-gluconate_C6H9O7 [3]. Flavinadeninedinucleotideoxidized+D-Gluconate<=>Flavinadeninedinucleotidereduced+2-Dehydro-D-gluconate (EC 1.1.99.3), encoded by PP_3383.
- 2-Dehydro-D-gluconate_C6H9O7 [5] <=> 2-Dehydro-D-gluconate_C6H9O7 [3]. 2-Dehydro-D-gluconate<=>2-Dehydro-D-gluconate, no gene assigned.
- H2O H2O_H2O [4] + ATP C10H12N5O13P3_C10H12N5O13P3 [4] + D-Glucose_C6H12O6 [3] => Phosphate_HO4P [4] + ADP C10H12N5O10P2_C10H12N5O10P2 [4] + H+_H [4] + D-Glucose_C6H12O6 [4]. D-Glucose+ATPC10H12N5O13P3+H2OH2O=>D-Glucose+H++Phosphate+ADPC10H12N5O10P2 (EC 3.6.3.17), encoded by PP_1015.
- Taurine C2H7NO3S_C2H7NO3S [5] <=> Taurine C2H7NO3S_C2H7NO3S [3]. TaurineC2H7NO3S<=>TaurineC2H7NO3S, encoded by PP_0234.
- H2O H2O_H2O [4] + ATP C10H12N5O13P3_C10H12N5O13P3 [4] + Taurine C2H7NO3S_C2H7NO3S [3] => Phosphate_HO4P [4] + Taurine C2H7NO3S_C2H7NO3S [4] + ADP C10H12N5O10P2_C10H12N5O10P2 [4] + H+_H [4]. ATPC10H12N5O13P3+TaurineC2H7NO3S+H2OH2O=>H++TaurineC2H7NO3S+Phosphate+ADPC10H12N5O10P2 (EC 3.6.3.36), encoded by PP_0233.
- Choline C5H14NO_C5H14NO [5] <=> Choline C5H14NO_C5H14NO [3]. CholineC5H14NO<=>CholineC5H14NO, no gene assigned.
- H2O H2O_H2O [4] + ATP C10H12N5O13P3_C10H12N5O13P3 [4] + Choline C5H14NO_C5H14NO [3] => Phosphate_HO4P [4] + ADP C10H12N5O10P2_C10H12N5O10P2 [4] + Choline C5H14NO_C5H14NO [4] + H+_H [4]. CholineC5H14NO+ATPC10H12N5O13P3+H2OH2O=>H++Phosphate+ADPC10H12N5O10P2+CholineC5H14NO, encoded by PP_0869.
- Hydrogen_H2 [5] <=> Hydrogen_H2 [3]. Hydrogen<=>Hydrogen, no gene assigned.
- Hydrogen_H2 [3] <=> Hydrogen_H2 [4]. Hydrogen<=>Hydrogen, no gene assigned.
- H2O H2O_H2O [4] + ATP C10H12N5O13P3_C10H12N5O13P3 [4] + Phosphatidylglycerophosphate (dihexadec-9-enoyl, n-C16:1)_C38H69O13P2 [4] => Phosphate_HO4P [4] + Phosphatidylglycerophosphate (dihexadec-9-enoyl, n-C16:1)_C38H69O13P2 [3] + ADP C10H12N5O10P2_C10H12N5O10P2 [4] + H+_H [4]. Phosphatidylglycerophosphate(dihexadec-9-enoyl,n-C16:1)+ATPC10H12N5O13P3+H2OH2O=>H++Phosphatidylglycerophosphate(dihexadec-9-enoyl,n-C16:1)+Phosphate+ADPC10H12N5O10P2, encoded by PP_4935.
- L-Glutamate_C5H8NO4 [5] <=> L-Glutamate_C5H8NO4 [3]. L-Glutamate<=>L-Glutamate, encoded by PP_0883.
- H2O H2O_H2O [4] + ATP C10H12N5O13P3_C10H12N5O13P3 [4] + L-Glutamate_C5H8NO4 [3] => Phosphate_HO4P [4] + ADP C10H12N5O10P2_C10H12N5O10P2 [4] + H+_H [4] + L-Glutamate_C5H8NO4 [4]. ATPC10H12N5O13P3+H2OH2O+L-Glutamate=>H++L-Glutamate+Phosphate+ADPC10H12N5O10P2 (EC 3.6.3.21), encoded by PP_1070.
- Nickel_Ni [5] <=> Nickel_Ni [3]. Nickel<=>Nickel, no gene assigned.
- H2O H2O_H2O [4] + Nickel_Ni [3] + ATP C10H12N5O13P3_C10H12N5O13P3 [4] => Nickel_Ni [4] + Phosphate_HO4P [4] + ADP C10H12N5O10P2_C10H12N5O10P2 [4] + H+_H [4]. ATPC10H12N5O13P3+H2OH2O+Nickel=>H++Nickel+Phosphate+ADPC10H12N5O10P2 (EC 3.6.3.24), encoded by PP_3345.
- L-Proline_C5H9NO2 [5] <=> L-Proline_C5H9NO2 [3]. L-Proline<=>L-Proline, encoded by PP_5250.
- H2O H2O_H2O [4] + ATP C10H12N5O13P3_C10H12N5O13P3 [4] + L-Proline_C5H9NO2 [3] => Phosphate_HO4P [4] + L-Proline_C5H9NO2 [4] + ADP C10H12N5O10P2_C10H12N5O10P2 [4] + H+_H [4]. L-Proline+ATPC10H12N5O13P3+H2OH2O=>L-Proline+H++Phosphate+ADPC10H12N5O10P2, encoded by PP_0871.
- H2O H2O_H2O [4] + ATP C10H12N5O13P3_C10H12N5O13P3 [4] + Phosphatidylethanolamine (didodecanoyl, n-C12:0)_C29H58N1O8P1 [4] => Phosphate_HO4P [4] + ADP C10H12N5O10P2_C10H12N5O10P2 [4] + Phosphatidylethanolamine (didodecanoyl, n-C12:0)_C29H58N1O8P1 [3] + H+_H [4]. ATPC10H12N5O13P3+H2OH2O+Phosphatidylethanolamine(didodecanoyl,n-C12:0)=>H++Phosphatidylethanolamine(didodecanoyl,n-C12:0)+Phosphate+ADPC10H12N5O10P2, encoded by PP_4935.
- Ammonium_H4N [5] <=> Ammonium_H4N [3]. Ammonium<=>Ammonium, no gene assigned.
- Ammonium_H4N [3] <=> Ammonium_H4N [4]. Ammonium<=>Ammonium, encoded by PP_5233.
- L-Carnitine_C7H15NO3 [5] <=> L-Carnitine_C7H15NO3 [3]. L-Carnitine<=>L-Carnitine, no gene assigned.
- H2O H2O_H2O [4] + ATP C10H12N5O13P3_C10H12N5O13P3 [4] + L-Carnitine_C7H15NO3 [3] => Phosphate_HO4P [4] + ADP C10H12N5O10P2_C10H12N5O10P2 [4] + L-Carnitine_C7H15NO3 [4] + H+_H [4]. ATPC10H12N5O13P3+H2OH2O+L-Carnitine=>H++L-Carnitine+Phosphate+ADPC10H12N5O10P2, encoded by PP_0869.
- 4-Hydroxybenzoate_C7H5O3 [5] <=> 4-Hydroxybenzoate_C7H5O3 [3]. 4-Hydroxybenzoate<=>4-Hydroxybenzoate, no gene assigned.
- D-Ribose_C5H10O5 [5] <=> D-Ribose_C5H10O5 [3]. D-Ribose<=>D-Ribose, no gene assigned.
- D-Ribose_C5H10O5 [3] + H2O H2O_H2O [4] + ATP C10H12N5O13P3_C10H12N5O13P3 [4] => D-Ribose_C5H10O5 [4] + Phosphate_HO4P [4] + ADP C10H12N5O10P2_C10H12N5O10P2 [4] + H+_H [4]. ATPC10H12N5O13P3+H2OH2O+D-Ribose=>H++Phosphate+ADPC10H12N5O10P2+D-Ribose (EC 3.6.3.17), encoded by PP_2456.
- Dodecanoate (n-C12:0)_C12H23O2 [5] <=> Dodecanoate (n-C12:0)_C12H23O2 [3]. Dodecanoate(n-C12:0)<=>Dodecanoate(n-C12:0), no gene assigned.
- Thiosulfate_O3S2 [5] <=> Thiosulfate_O3S2 [3]. Thiosulfate<=>Thiosulfate, no gene assigned.
- H2O H2O_H2O [4] + ATP C10H12N5O13P3_C10H12N5O13P3 [4] + Thiosulfate_O3S2 [3] => Phosphate_HO4P [4] + ADP C10H12N5O10P2_C10H12N5O10P2 [4] + H+_H [4] + Thiosulfate_O3S2 [4]. Thiosulfate+ATPC10H12N5O13P3+H2OH2O=>H++Thiosulfate+Phosphate+ADPC10H12N5O10P2 (EC 3.6.3.25), encoded by PP_5171.
- Phenylacetic acid_C8H7O2 [5] <=> Phenylacetic acid_C8H7O2 [3]. Phenylaceticacid<=>Phenylaceticacid, encoded by PP_3271.
- L-Phenylalanine_C9H11NO2 [5] <=> L-Phenylalanine_C9H11NO2 [3]. L-Phenylalanine<=>L-Phenylalanine, no gene assigned.
- 2-Oxoglutarate_C5H4O5 [5] <=> 2-Oxoglutarate_C5H4O5 [3]. 2-Oxoglutarate<=>2-Oxoglutarate, no gene assigned.
- CO2 CO2_CO2 [3] <=> CO2 CO2_CO2 [4]. CO2CO2<=>CO2CO2, no gene assigned.
- H2O H2O_H2O [5] <=> H2O H2O_H2O [3]. H2OH2O<=>H2OH2O, no gene assigned.
- L-Lysine_C6H15N2O2 [5] <=> L-Lysine_C6H15N2O2 [3]. L-Lysine<=>L-Lysine, encoded by PP_1206.
- H2O H2O_H2O [4] + ATP C10H12N5O13P3_C10H12N5O13P3 [4] + L-Lysine_C6H15N2O2 [3] => Phosphate_HO4P [4] + ADP C10H12N5O10P2_C10H12N5O10P2 [4] + L-Lysine_C6H15N2O2 [4] + H+_H [4]. ATPC10H12N5O13P3+L-Lysine+H2OH2O=>H++Phosphate+ADPC10H12N5O10P2+L-Lysine (EC 3.6.3.21), encoded by PP_4484.
- P-methyltoluene_C8H10 [5] <=> P-methyltoluene_C8H10 [3]. P-methyltoluene<=>P-methyltoluene, no gene assigned.
- P-methyltoluene_C8H10 [3] <=> P-methyltoluene_C8H10 [4]. P-methyltoluene<=>P-methyltoluene, no gene assigned.
- 3,4-Dihydroxybenzoate_C7H5O4 [5] <=> 3,4-Dihydroxybenzoate_C7H5O4 [3]. 3,4-Dihydroxybenzoate<=>3,4-Dihydroxybenzoate, encoded by PP_1382.
- Phosphate_HO4P [5] <=> Phosphate_HO4P [3]. Phosphate<=>Phosphate, no gene assigned.
- H2O H2O_H2O [4] + ATP C10H12N5O13P3_C10H12N5O13P3 [4] + Phosphate_HO4P [3] => 2 Phosphate_HO4P [4] + ADP C10H12N5O10P2_C10H12N5O10P2 [4] + H+_H [4]. ATPC10H12N5O13P3+Phosphate+H2OH2O=>H++Phosphate+ADPC10H12N5O10P2 (EC 3.6.3.27), encoded by PP_2657.
- Acetate_C2H3O2 [5] <=> Acetate_C2H3O2 [3]. Acetate<=>Acetate, no gene assigned.
- Gallic acid_C7H5O5 [5] <=> Gallic acid_C7H5O5 [3]. Gallicacid<=>Gallicacid, no gene assigned.
- Glycine_C2H5NO2 [5] <=> Glycine_C2H5NO2 [3]. Glycine<=>Glycine, encoded by PP_0883.
- Fumarate_C4H2O4 [5] <=> Fumarate_C4H2O4 [3]. Fumarate<=>Fumarate, no gene assigned.
- H2O H2O_H2O [4] + ATP C10H12N5O13P3_C10H12N5O13P3 [4] + Phosphatidylethanolamine (dihexadec-9enoyl, n-C16:1)_C37H70N1O8P1 [4] => Phosphate_HO4P [4] + ADP C10H12N5O10P2_C10H12N5O10P2 [4] + Phosphatidylethanolamine (dihexadec-9enoyl, n-C16:1)_C37H70N1O8P1 [3] + H+_H [4]. ATPC10H12N5O13P3+H2OH2O+Phosphatidylethanolamine(dihexadec-9enoyl,n-C16:1)=>Phosphatidylethanolamine(dihexadec-9enoyl,n-C16:1)+H++Phosphate+ADPC10H12N5O10P2, encoded by PP_4935.
- L-Serine_C3H7NO3 [5] <=> L-Serine_C3H7NO3 [3]. L-Serine<=>L-Serine, no gene assigned.
- Glycolate C2H3O3_C2H3O3 [5] <=> Glycolate C2H3O3_C2H3O3 [3]. GlycolateC2H3O3<=>GlycolateC2H3O3, no gene assigned.
- Tetradecanoate (n-C14:0)_C14H27O2 [5] <=> Tetradecanoate (n-C14:0)_C14H27O2 [3]. Tetradecanoate(n-C14:0)<=>Tetradecanoate(n-C14:0), no gene assigned.
- Choline sulfate_C5H13NO4S [5] <=> Choline sulfate_C5H13NO4S [3]. Cholinesulfate<=>Cholinesulfate, encoded by PP_1654.
- H2O H2O_H2O [4] + ATP C10H12N5O13P3_C10H12N5O13P3 [4] + Choline sulfate_C5H13NO4S [3] => Choline sulfate_C5H13NO4S [4] + Phosphate_HO4P [4] + ADP C10H12N5O10P2_C10H12N5O10P2 [4] + H+_H [4]. Cholinesulfate+ATPC10H12N5O13P3+H2OH2O=>H++Cholinesulfate+Phosphate+ADPC10H12N5O10P2, encoded by PP_0076.
- Sulfate_O4S [5] <=> Sulfate_O4S [3]. Sulfate<=>Sulfate, no gene assigned.
- H2O H2O_H2O [4] + ATP C10H12N5O13P3_C10H12N5O13P3 [4] + Sulfate_O4S [3] => Phosphate_HO4P [4] + Sulfate_O4S [4] + ADP C10H12N5O10P2_C10H12N5O10P2 [4] + H+_H [4]. Sulfate+ATPC10H12N5O13P3+H2OH2O=>H++Phosphate+ADPC10H12N5O10P2+Sulfate (EC 3.6.3.25), encoded by PP_5171.
- Spermidine_C7H22N3 [5] <=> Spermidine_C7H22N3 [3]. Spermidine<=>Spermidine, no gene assigned.
- H2O H2O_H2O [4] + ATP C10H12N5O13P3_C10H12N5O13P3 [4] + Spermidine_C7H22N3 [3] => Phosphate_HO4P [4] + Spermidine_C7H22N3 [4] + ADP C10H12N5O10P2_C10H12N5O10P2 [4] + H+_H [4]. Spermidine+ATPC10H12N5O13P3+H2OH2O=>H++Phosphate+ADPC10H12N5O10P2+Spermidine (EC 3.6.3.31), encoded by PP_0414.
- 3-Oxoadipate_C6H6O5 [5] <=> 3-Oxoadipate_C6H6O5 [3]. 3-Oxoadipate<=>3-Oxoadipate, no gene assigned.
- Succinate_C4H4O4 [5] <=> Succinate_C4H4O4 [3]. Succinate<=>Succinate, no gene assigned.
- H2O H2O_H2O [3] <=> H2O H2O_H2O [4]. H2OH2O<=>H2OH2O, no gene assigned.
- D-Fructose_C6H12O6 [5] + Phosphoenolpyruvate_C3H2O6P [4] => D-Fructose 1-phosphate_C6H11O9P [4] + Pyruvate_C3H3O3 [4]. D-Fructose+Phosphoenolpyruvate=>Pyruvate+D-Fructose1-phosphate, encoded by PP_0793.
- Hexanoate (n-C6:0)_C6H11O2 [5] <=> Hexanoate (n-C6:0)_C6H11O2 [3]. Hexanoate(n-C6:0)<=>Hexanoate(n-C6:0), no gene assigned.
- Toluene_C7H8 [5] <=> Toluene_C7H8 [3]. Toluene<=>Toluene, encoded by pWW0_127.
- Toluene_C7H8 [3] <=> Toluene_C7H8 [4]. Toluene<=>Toluene, no gene assigned.
- Ferulate_C10H9O4 [5] <=> Ferulate_C10H9O4 [3]. Ferulate<=>Ferulate, no gene assigned.
- Ferulate_C10H9O4 [3] <=> Ferulate_C10H9O4 [4]. Ferulate<=>Ferulate, no gene assigned.
- L-Histidine_C6H9N3O2 [5] <=> L-Histidine_C6H9N3O2 [3]. L-Histidine<=>L-Histidine, encoded by PP_0799.
- H2O H2O_H2O [4] + ATP C10H12N5O13P3_C10H12N5O13P3 [4] + L-Histidine_C6H9N3O2 [3] => Phosphate_HO4P [4] + ADP C10H12N5O10P2_C10H12N5O10P2 [4] + H+_H [4] + L-Histidine_C6H9N3O2 [4]. L-Histidine+ATPC10H12N5O13P3+H2OH2O=>H++L-Histidine+Phosphate+ADPC10H12N5O10P2 (EC 3.6.3.21), encoded by PP_1299.
- Decanoate (n-C10:0)_C10H19O2 [5] <=> Decanoate (n-C10:0)_C10H19O2 [3]. Decanoate(n-C10:0)<=>Decanoate(n-C10:0), no gene assigned.
- Octanoate (n-C8:0)_C8H15O2 [5] <=> Octanoate (n-C8:0)_C8H15O2 [3]. Octanoate(n-C8:0)<=>Octanoate(n-C8:0), no gene assigned.
- L-Malate_C4H4O5 [5] <=> L-Malate_C4H4O5 [3]. L-Malate<=>L-Malate, no gene assigned.
- Methanesulfonate_CH3O3S [5] <=> Methanesulfonate_CH3O3S [3]. Methanesulfonate<=>Methanesulfonate, encoded by PP_0234.
- H2O H2O_H2O [4] + ATP C10H12N5O13P3_C10H12N5O13P3 [4] + Methanesulfonate_CH3O3S [3] => Phosphate_HO4P [4] + ADP C10H12N5O10P2_C10H12N5O10P2 [4] + H+_H [4] + Methanesulfonate_CH3O3S [4]. ATPC10H12N5O13P3+H2OH2O+Methanesulfonate=>Methanesulfonate+H++Phosphate+ADPC10H12N5O10P2, encoded by PP_0233.
- Trans 4 Hydroxycinnamate C9H7O3_C9H7O3 [5] <=> Trans 4 Hydroxycinnamate C9H7O3_C9H7O3 [3]. Trans4HydroxycinnamateC9H7O3<=>Trans4HydroxycinnamateC9H7O3, no gene assigned.
- Trans 4 Hydroxycinnamate C9H7O3_C9H7O3 [3] <=> Trans 4 Hydroxycinnamate C9H7O3_C9H7O3 [4]. Trans4HydroxycinnamateC9H7O3<=>Trans4HydroxycinnamateC9H7O3, no gene assigned.
- H2O H2O_H2O [4] + ATP C10H12N5O13P3_C10H12N5O13P3 [4] + Phosphatidylethanolamine (dioctadec-11-enoyl, n-C18:1)_C41H78N1O8P1 [4] => Phosphate_HO4P [4] + ADP C10H12N5O10P2_C10H12N5O10P2 [4] + Phosphatidylethanolamine (dioctadec-11-enoyl, n-C18:1)_C41H78N1O8P1 [3] + H+_H [4]. Phosphatidylethanolamine(dioctadec-11-enoyl,n-C18:1)+ATPC10H12N5O13P3+H2OH2O=>Phosphatidylethanolamine(dioctadec-11-enoyl,n-C18:1)+H++Phosphate+ADPC10H12N5O10P2, encoded by PP_4935.
- Citrate_C6H5O7 [5] <=> Citrate_C6H5O7 [3]. Citrate<=>Citrate, encoded by PP_1419.
- Putrescine_C4H14N2 [5] <=> Putrescine_C4H14N2 [3]. Putrescine<=>Putrescine, no gene assigned.
- H2O H2O_H2O [4] + ATP C10H12N5O13P3_C10H12N5O13P3 [4] + Putrescine_C4H14N2 [3] => Phosphate_HO4P [4] + ADP C10H12N5O10P2_C10H12N5O10P2 [4] + H+_H [4] + Putrescine_C4H14N2 [4]. ATPC10H12N5O13P3+H2OH2O+Putrescine=>H++Putrescine+Phosphate+ADPC10H12N5O10P2 (EC 3.6.3.31), encoded by PP_0414.
- L-Methionine_C5H11NO2S [5] <=> L-Methionine_C5H11NO2S [3]. L-Methionine<=>L-Methionine, no gene assigned.
- H2O H2O_H2O [4] + L-Methionine_C5H11NO2S [3] + ATP C10H12N5O13P3_C10H12N5O13P3 [4] => L-Methionine_C5H11NO2S [4] + Phosphate_HO4P [4] + ADP C10H12N5O10P2_C10H12N5O10P2 [4] + H+_H [4]. ATPC10H12N5O13P3+H2OH2O+L-Methionine=>H++Phosphate+L-Methionine+ADPC10H12N5O10P2, encoded by PP_1299.
- Vanillate_C8H7O4 [5] <=> Vanillate_C8H7O4 [3]. Vanillate<=>Vanillate, encoded by PP_3739.
- CO2 CO2_CO2 [5] <=> CO2 CO2_CO2 [3]. CO2CO2<=>CO2CO2, no gene assigned.